Alanine and Aspartate Metabolism in an organism or community that the file does not name
Subsystem of lane121s003965_shovill (franciscozorrilla/soil_auxo), a genome-scale metabolic model of an organism or community that the file does not name. It holds 7 reactions and 16 genes.
The model file names no subsystems; reactions are grouped by the subsystem or pathway that their identifiers have in BiGG, VMH, KEGG or MetaCyc, so a group may be only a fragment of its pathway.

reaction | equation | compartment | EC | gene rule | PMID
ALAR: Alanine racemase | L-Alanine ⇌ D-Alanine | cytosol | 5.1.1.1 | contig00017_5 or contig00023_57 | -
ALATA_L: L-alanine transaminase | 2-Oxoglutarate + L-Alanine ⇌ L-Glutamate + Pyruvate | cytosol | 2.6.1.2 | contig00001_362 or contig00001_789 or contig00003_5 or contig00014_72 or contig00032_7 | -
ASPTA: Aspartate transaminase | 2-Oxoglutarate + L-Aspartate ⇌ L-Glutamate + Oxaloacetate | cytosol | 2.6.1.1 | contig00001_665 or contig00001_789 or contig00006_160 or contig00020_7 | -
ASNS1: Asparagine synthase (glutamine-hydrolysing) | L-Aspartate + ATP + L-Glutamine + H2O → AMP + L-Asparagine + L-Glutamate + H+ + Diphosphate | cytosol | 6.3.5.4 | contig00001_987 or contig00004_129 or contig00006_3 | -
ASNS2: Asparagine synthetase | L-Aspartate + ATP + Ammonium → AMP + L-Asparagine + H+ + Diphosphate | cytosol | 6.3.1.1, 6.3.5.4 | contig00008_42 | -
ASPO1: L-aspartate oxidase | L-Aspartate + H2O + O2 → Hydrogen peroxide + Ammonium + Oxaloacetate | cytosol | 1.4.3.16, 1.4.3.2 | contig00002_251 | -
ASPT: L-aspartase | L-Aspartate → Fumarate + Ammonium | cytosol | 4.3.1.1 | contig00008_36 | -